Sulfur metabolism in Escherichia coli O18:K1:H7 (strain IHE3034 / ExPEC)
Subsystem of Path2Models BMID000000142367, a genome-scale metabolic model of Escherichia coli O18:K1:H7 (strain IHE3034 / ExPEC). It holds 16 reactions and 27 genes.
The model assigns no subsystems; reactions are grouped by the KEGG pathway of their KEGG reaction, so a group may be only a fragment of its pathway. Arrows are two-way because the pipeline did not curate directions.

1. O3-acetyl-L-serine:hydrogen-sulfide 2-amino-2-carboxyethyltransferase, EC 2.5.1.47, 2.5.1.49, 2.5.1.65, 4.2.99.8
   acetate + L-cysteine zwitterion <=> O-acetyl-L-serine zwitterion + hydrogen sulfide  (intracellular)
   Genes: ECOK1_2731 or ECOK1_2737 or MetaCyc_GI9T_2731_MONOMER or MetaCyc_GI9T_2737_MONOMER

2. acetyl-CoA:L-serine O-acetyltransferase, EC 2.3.1.30
   CoA + O-acetyl-L-serine zwitterion <=> acetyl-CoA(4-) + L-serine  (intracellular)
   Genes: ECOK1_4051 or MetaCyc_GI9T_4049_MONOMER

3. O4-succinyl-L-homoserine:hydrogen sulfide S-(3-amino-3-carboxypropyl)transferase, EC 2.5.1.-, 2.5.1.48, 4.2.99.9
   O-succinyl-L-homoserinate(1-) + hydrogen sulfide <=> homocysteine zwitterion + succinate(2-)  (intracellular)
   Genes: ECOK1_4407

4. Taurine, 2-oxoglutarate:O2 oxidoreductase (sulfite-forming), EC 1.14.11.17
   CO(2) + ammonioacetaldehyde + succinate(2-) + HSO(3)(-) <=> 2-oxoglutarate + taurine + dioxygen  (intracellular)
   Genes: ECOK1_0350 or MetaCyc_GI9T_350_MONOMER

5. alkanesulfonate, reduced-FMN:oxygen oxidoreductase, EC 1.14.14.5
   2 H(+) + H2O + aldehyde + flavin mononucleotide + HSO(3)(-) <=> FMNH2 + dioxygen + an alkanesulfonate  (intracellular)
   Genes: MetaCyc_GI9T_1002_MONOMER

6. hydrogen-sulfide:NADP+ oxidoreductase, EC 1.8.1.2, 1.8.2.2
   3 H2O + 3 NADP(+) + hydrogen sulfide <=> 3 H(+) + 3 NADPH + HSO(3)(-)  (intracellular)
   Genes: ECOK1_3134 or ECOK1_3135 or MetaCyc_GI9T_3132_MONOMER or MetaCyc_GI9T_3133_MONOMER

7. adenosine 3',5'-bisphosphate,sulfite:oxidized-thioredoxin oxidoreductase (3'-phosphoadenosine-5'-phosphosulfate -forming), EC 1.8.4.8
   H(+) + thioredoxin disulfide + adenosine 3',5'-bisphosphate + HSO(3)(-) <=> thioredoxin + 3'-phosphoadenosine-5'-phosphosulfate  (intracellular)
   Genes: ECOK1_3133 or MetaCyc_GI9T_4887_MONOMER or MetaCyc_GI9T_3131_MONOMER

8. ATP:adenylylsulfate 3'-phosphotransferase, EC 2.7.1.25
   H(+) + 3'-phosphoadenosine-5'-phosphosulfate + ADP <=> adenosine 5'-phosphosulfate + ATP  (intracellular)
   Genes: ECOK1_3129 or ECOK1_4735 or MetaCyc_GI9T_3127_MONOMER

9. ATP:sulfate adenylyltransferase, EC 2.7.7.4
   H(+) + ATP + sulfate <=> diphosphate(3-) + adenosine 5'-phosphosulfate  (intracellular)
   Genes: ECOK1_3130 or ECOK1_3131 or MetaCyc_GI9T_3128_MONOMER or MetaCyc_GI9T_3129_MONOMER

10. 3'-Phospho-5'-adenylyl sulfate 3'-phosphohydrolase, EC 3.1.3.7
   H2O + 3'-phosphoadenosine-5'-phosphosulfate <=> adenosine 5'-phosphosulfate + phosphate  (intracellular)
   Genes: ECOK1_4735 or ECOK1_3129

11. ADP:sulfate adenylyltransferase, EC 2.7.7.5
   H(+) + sulfate + ADP <=> adenosine 5'-phosphosulfate + phosphate  (intracellular)
   Genes: ECOK1_3130 or ECOK1_3131

12. Adenylylsulfate sulfohydrolase, EC 3.6.2.1
   H2O + adenosine 5'-phosphosulfate <=> 2 H(+) + AMP + sulfate  (intracellular)
   Genes: ECOK1_3130 or ECOK1_3131

13. Hydrogen-sulfide:ferredoxin oxidoreductase, EC 1.8.7.1
   8 H(+) + 3 reduced ferredoxin + HSO(3)(-) <=> 3 oxidized ferredoxin + 3 H2O + hydrogen sulfide  (intracellular)
   Genes: ECOK1_3134 or ECOK1_3135

14. hydrogen-sulfide:acceptor oxidoreductase, EC 1.8.99.1
   3 H2O + hydrogen sulfide + an oxidized electron acceptor <=> 6 H(+) + AH2 + HSO(3)(-)  (intracellular)
   Genes: ECOK1_3134 or ECOK1_3135

15. thiosulfate:cyanide sulfurtranserase, EC 2.8.1.1
   H(+) + hydrogen cyanide + trioxidosulfanidosulfate(1-) <=> H(+) + isothiocyanic acid + HSO(3)(-)  (intracellular)
   Genes: MetaCyc_GI9T_1877_MONOMER or MetaCyc_GI9T_3838_MONOMER

16. Succinyl-CoA:L-homoserine O-succinyltransferase, EC 2.3.1.46
   CoA + O-succinyl-L-homoserinate(1-) <=> L-homoserine zwitterion + succinyl-CoA(5-)  (intracellular)
   Genes: ECOK1_4490

Genes: ECOK1_3130, ECOK1_3131, MetaCyc_GI9T_3128_MONOMER, MetaCyc_GI9T_3129_MONOMER, ECOK1_3129, ECOK1_4735, MetaCyc_GI9T_3127_MONOMER, ECOK1_4407, ECOK1_2731, ECOK1_2737, MetaCyc_GI9T_2731_MONOMER, MetaCyc_GI9T_2737_MONOMER, ECOK1_4051, MetaCyc_GI9T_4049_MONOMER, ECOK1_4490, ECOK1_0350, MetaCyc_GI9T_350_MONOMER, ECOK1_3133, MetaCyc_GI9T_4887_MONOMER, MetaCyc_GI9T_3131_MONOMER, ECOK1_3134, ECOK1_3135, MetaCyc_GI9T_3132_MONOMER, MetaCyc_GI9T_3133_MONOMER, MetaCyc_GI9T_1002_MONOMER, MetaCyc_GI9T_1877_MONOMER, MetaCyc_GI9T_3838_MONOMER